Cardiolipin Biosynthesis CL(8:0/14:0/16:0/i-16:0) (SMP0308922)

Organism: Mus musculus
Category: Metabolite Pathway / Metabolic

Description:
Cardiolipin (CL) is an important component of the inner mitochondrial membrane where it constitutes about 20% of the total lipid composition. It is essential for the optimal function of numerous enzymes that are involved in mitochondrial energy metabolism (Wikipedia). Cardiolipin biosynthesis occurs mainly in the mitochondria, but there also exists an alternative synthesis route for CDP-diacylglycerol that takes place in the endoplasmic reticulum. This second route may supplement this pathway. All membrane-localized enzymes are coloured dark green in the image. First, dihydroxyacetone phosphate (or glycerone phosphate) from glycolysis is used by the cytosolic enzyme glycerol-3-phosphate dehydrogenase [NAD(+)] to synthesize sn-glycerol 3-phosphate. Second, the mitochondrial outer membrane enzyme glycerol-3-phosphate acyltransferase esterifies an acyl-group to the sn-1 position of sn-glycerol 3-phosphate to form 1-acyl-sn-glycerol 3-phosphate (lysophosphatidic acid or LPA). Third, the enzyme 1-acyl-sn-glycerol-3-phosphate acyltransferase converts LPA into phosphatidic acid (PA or 1,2-diacyl-sn-glycerol 3-phosphate) by esterifying an acyl-group to the sn-2 position of the glycerol backbone. PA is then transferred to the inner mitochondrial membrane to continue cardiolipin synthesis. Fourth, magnesium-dependent phosphatidate cytidylyltransferase catalyzes the conversion of PA into CDP-diacylglycerol. Fifth, CDP-diacylglycerol--glycerol-3-phosphate 3-phosphatidyltransferase synthesizes phosphatidylglycerophosphate (PGP). Sixth, phosphatidylglycerophosphatase and protein-tyrosine phosphatase dephosphorylates PGP to form phosphatidylglycerol (PG). Last, cardiolipin synthase catalyzes the synthesis of cardiolipin by transferring a phosphatidyl group from a second CDP-diacylglycerol to PG. It requires a divalent metal cation cofactor.

References:
PMID 3027100, PMID 3755721, PMID 3015943, PMID 1721057, PMID 16682971, PMID 16141072